Nitrogen cycle - Phaeobacter inhibens 2.10
KEGG pathway pgl01310
Organism: Phaeobacter inhibens 2.10 (Prokaryotes > Bacteria > Alphaproteobacteria > Phaeobacter)
Genes are placed on KEGG's reference pathway by orthology. The organism may not use every step.
Class: Pathway map

[Denitrification, nitrate => nitrogen (module M00529, partly present)]
(1) Nitrate => Nitrite. Reaction R00798. No gene is listed for this step.
(2) Nitrite => Nitric oxide. Nitric oxide + H2O + Ferricytochrome c <=> Nitrite + Ferrocytochrome c + H+ (R00783, EC 1.7.2.1). Catalysed by nitrite reductase (NO-forming): nirK (PGA2_239p1440). Alternatively: Nitric oxide + H2O + Oxidized azurin <=> Nitrite + Reduced azurin + H+ (R00785, EC 1.7.2.1). Catalysed by nitrite reductase (NO-forming): nirK.
(3) Nitric oxide => Nitrous oxide. 2 Nitric oxide + 2 Ferrocytochrome c + 2 H+ <=> Nitrous oxide + 2 Ferricytochrome c + H2O (R00294, EC 1.7.2.5). Catalysed by nitric oxide reductase subunit C: norC (PGA2_239p1410); nitric oxide reductase subunit B: norB (PGA2_239p1400).
(4) Nitrous oxide => Nitrogen. Reaction R02804. No gene is listed for this step.
